One subsystem of Achromobacter xylosoxidans GCA_027529815.1 (cristalzucsd/Achromobacter_xylosoxidans), a genome-scale metabolic model of Achromobacter xylosoxidans: 3 reactions and 7 genes.
The model file names no subsystems; reactions are grouped by the subsystem or pathway that their identifiers have in BiGG, VMH, KEGG or MetaCyc, so a group may be only a fragment of its pathway.

1. 2-oxoisovalerate dehydrogenase (acylating; 4-methyl-2-oxopentaoate), EC 1.2.1, 1.2.1.25
   NAD+ + 4-Methyl-2-oxopentanoate + CoA ⇌ NADH + CO2 + Isovaleryl-CoA  (cytoplasm)
   Genes: G_MCZ8404900__46__1 [MCZ8404900.1] and G_MCZ8404899__46__1 [MCZ8404899.1] and G_MCZ8405092__46__1 [MCZ8405092.1] and G_MCZ8404900__46__1 [MCZ8404900.1]

2. Methylcrotonoyl-CoA carboxylase, EC 6.4.1.4
   ATP + Bicarbonate + 3-Methylbut-2-enoyl-CoA → H+ + ADP + Phosphate + 3-Methylglutaconyl-CoA  (cytoplasm)
   Genes: G_MCZ8403568__46__1 [MCZ8403568.1] and G_MCZ8403567__46__1 [MCZ8403567.1]

3. Methylglutaconyl-CoA hydratase, EC 4.2.1.18
   H2O + 3-Methylglutaconyl-CoA ⇌ Hydroxymethylglutaryl CoA  (cytoplasm)
   Genes: G_MCZ8404187__46__1 [MCZ8404187.1] or G_MCZ8404669__46__1 [MCZ8404669.1]

Subsystem: Valine, leucine and isoleucine degradation